Pathway: Carbon fixation in photosynthetic organisms - Streptomyces sp. S8
KEGG pathway strx00710
Organism: Streptomyces sp. S8 (Prokaryotes > Bacteria > Actinomycetota > Streptomyces)
Derived from the reference map by orthology, which does not show that the pathway is active here.
Only part of this genome's gene assignments is listed here.
Class: Metabolism > Energy metabolism

Reactions
* 3-Phospho-D-glycerate => 3-Phospho-D-glyceroyl phosphate. ATP + 3-Phospho-D-glycerate <=> ADP + 3-Phospho-D-glyceroyl phosphate (R01512, EC 2.7.2.3). Catalysed by phosphoglycerate kinase: pgk (A6E92_25395).
